ELEG2014-04.16 (LewisLabUCSD/celegans_reconciliation): L-ascorbate biosynthesis
Organism: an organism or community that the file does not name
4 reactions and 6 genes.

reaction | equation | compartment | EC | gene rule | PMID
GLNLASE_c | L-gulono-1,4-lactone + H2O ⇌ L-gulonate + proton | cytosol | 3.1.1.17 | - | -
UDPGNP_c: UDP-glucuronate glucuronohydrolase | UDP-D-glucuronate + H2O → D-glucuronate + proton + UDP | cytosol | 2.4.1.17 | (ugt-56) or (ugt-55) or (ugt-61) or (ugt-58) or (ugt-48) or (ugt-46) | -
L_GULONOLACTONE_OXIDASE_RXN_c: L-gulonolactone oxidase | oxygen + L-gulono-1,4-lactone → hydrogen peroxide + L-xylo-hexulonolactone | cytosol | 1.1.3.8 | - | -
RXN3DJ_13_c | L-xylo-hexulonolactone → 2 proton + L-ascorbate | cytosol | - | - | -